Organism: Bos taurus
Category: Metabolite Pathway / Metabolic
Propagated by homology from SMP0016112

## Summary
A triglyceride (TG, triacylglycerol, TAG, or triacylglyceride) is an ester derived from glycerol and three fatty acids. Triglycerides are the main constituents of body fat in humans and other animals, as well as vegetable fat. They are also present in the blood to enable the bidirectional transference of adipose fat and blood glucose from the liver, and are a major component of human skin oils. (Wikipedia) De novo biosynthesis of triglycerides is also known as the phosphatidic acid pathway, and it is mainly associated with the liver and adipose tissue. All membrane-localized enzymes are coloured dark green in the image. First, dihydroxyacetone phosphate (or glycerone phosphate) from glycolysis is used by the cytosolic enzyme glycerol-3-phosphate dehydrogenase [NAD(+)] to synthesize sn-glycerol 3-phosphate. Second, the mitochondrial outer membrane enzyme glycerol-3-phosphate acyltransferase esterifies an acyl-group to the sn-1 position of sn-glycerol 3-phosphate to form 1-acyl-sn-glycerol 3-phosphate (lysophosphatidic acid or LPA). The next three steps are localized to the endoplasmic reticulum membrane. The enzyme 1-acyl-sn-glycerol-3-phosphate acyltransferase converts LPA into phosphatidic acid (1,2-diacyl-sn-glycerol 3-phosphate) by esterifying an acyl-group to the sn-2 position of the glycerol backbone. Next, magnesium-dependent phosphatidate phosphatase catalyzes the conversion of phosphatidic acid into diacylglycerol. Last, the enzyme diacylglycerol O-acyltransferase synthesizes triacylglycerol from diacylglycerol and a fatty acyl-CoA.

## Proteins
Glycerol-3-phosphate dehydrogenase [NAD(+)], cytoplasmic (GPD1, Q5EA88)

## Metabolites
Coenzyme A; DG(18:3(9Z,12Z,15Z)/16:0/0:0); Dihydroxyacetone phosphate; Glycerol 3-phosphate; Hydrogen Ion; LysoPA(18:3(9Z,12Z,15Z)/0:0); NAD; NADH; PA(18:3(9Z,12Z,15Z)/16:0); Phosphate; TG(18:3(9Z,12Z,15Z)/16:0/18:3(9Z,12Z,15Z))[iso3]; Water; α-Linolenoyl-CoA

## Reactions among these elements
1. PA(18:3(9Z,12Z,15Z)/16:0) + Water => DG(18:3(9Z,12Z,15Z)/16:0/0:0) + Phosphate; catalysed by Phosphatidate phosphatase
2. DG(18:3(9Z,12Z,15Z)/16:0/0:0) + α-Linolenoyl-CoA => TG(18:3(9Z,12Z,15Z)/16:0/18:3(9Z,12Z,15Z))[iso3] + Coenzyme A; catalysed by Diacylglycerol O-acyltransferase
3. Dihydroxyacetone phosphate + NADH => Glycerol 3-phosphate + NAD; catalysed by Glycerol-3-phosphate dehydrogenase [NAD(+)], cytoplasmic (GPD1)
4. α-Linolenoyl-CoA + Glycerol 3-phosphate => Coenzyme A + LysoPA(18:3(9Z,12Z,15Z)/0:0); catalysed by Glycerol-3-phosphate acyltransferase (GNPAT)

## References
PMID 16305752, PMID 16276094, PMID 11860120, PMID 19393038, PMID 11827942, PMID 12077321

Pathway: De Novo Triacylglycerol Biosynthesis TG(18:3(9Z,12Z,15Z)/16:0/18:3(9Z,12Z,15Z)) (SMP0151006)